Cardiolipin Biosynthesis CL(10:0/15:0/21:0/24:0) (SMP0177931)

Organism: Homo sapiens
Category: Metabolite Pathway / Metabolic

Description
Cardiolipin (CL) is an important component of the inner mitochondrial membrane where it constitutes about 20% of the total lipid composition. It is essential for the optimal function of numerous enzymes that are involved in mitochondrial energy metabolism (Wikipedia). Cardiolipin biosynthesis occurs mainly in the mitochondria, but there also exists an alternative synthesis route for CDP-diacylglycerol that takes place in the endoplasmic reticulum. This second route may supplement this pathway. All membrane-localized enzymes are coloured dark green in the image. First, dihydroxyacetone phosphate (or glycerone phosphate) from glycolysis is used by the cytosolic enzyme glycerol-3-phosphate dehydrogenase [NAD(+)] to synthesize sn-glycerol 3-phosphate. Second, the mitochondrial outer membrane enzyme glycerol-3-phosphate acyltransferase esterifies an acyl-group to the sn-1 position of sn-glycerol 3-phosphate to form 1-acyl-sn-glycerol 3-phosphate (lysophosphatidic acid or LPA). Third, the enzyme 1-acyl-sn-glycerol-3-phosphate acyltransferase converts LPA into phosphatidic acid (PA or 1,2-diacyl-sn-glycerol 3-phosphate) by esterifying an acyl-group to the sn-2 position of the glycerol backbone. PA is then transferred to the inner mitochondrial membrane to continue cardiolipin synthesis. Fourth, magnesium-dependent phosphatidate cytidylyltransferase catalyzes the conversion of PA into CDP-diacylglycerol. Fifth, CDP-diacylglycerol--glycerol-3-phosphate 3-phosphatidyltransferase synthesizes phosphatidylglycerophosphate (PGP). Sixth, phosphatidylglycerophosphatase and protein-tyrosine phosphatase dephosphorylates PGP to form phosphatidylglycerol (PG). Last, cardiolipin synthase catalyzes the synthesis of cardiolipin by transferring a phosphatidyl group from a second CDP-diacylglycerol to PG. It requires a divalent metal cation cofactor.

References
PMID 16678169, PMID 21173190, PMID 22409430, PMID 18238778, PMID 16460752, PMID 24549054, PMID 7772607, PMID 14702039, PMID 17974005